Sphingolipid metabolism - Mycobacterium tuberculosis KZN 4207
KEGG pathway mtk00600
Organism: Mycobacterium tuberculosis KZN 4207 (Prokaryotes > Bacteria > Actinomycetota > Mycobacterium)
The steps and any description are KEGG's general ones. This genome's genes are matched to them by orthology.
Class: Metabolism > Lipid metabolism

[Reactions]
N-Acylsphingosine => Sphingosine. N-Acylsphingosine + H2O <=> Fatty acid + Sphingosine (R01494, EC 3.5.1.23). Catalysed by neutral ceramidase: TBSG_00686.
Dihydroceramide => Sphinganine. Dihydroceramide + H2O <=> Fatty acid + Sphinganine (R06518, EC 3.5.1.23). Catalysed by neutral ceramidase: TBSG_00686.
Phytoceramide => Phytosphingosine. Phytoceramide + H2O <=> Fatty acid + Phytosphingosine (R06528, EC 3.5.1.23). Catalysed by neutral ceramidase: TBSG_00686.
Sphingomyelin => N-Acylsphingosine. Sphingomyelin + H2O <=> N-Acylsphingosine + Choline phosphate (R02541, EC 3.1.4.12). Catalysed by sphingomyelin phosphodiesterase: TBSG_03120.
